One subsystem of Generated by homology with MetaCyc database (JunGeng/Microbiota-D3), a genome-scale metabolic model of Dorea formicigenerans ATCC 27755: 18 reactions and 18 genes.

- ATP + L-lysine + LYS-tRNAs -> AMP + Charged-LYS-tRNAs + diphosphate in the system. lysinemdashtRNA ligase (EC 6.1.1.6), encoded by lysS [WP_005330831.1]. Rhea 20793; KEGG R03658.
- ATP + L-valine + VAL-tRNAs -> AMP + Charged-VAL-tRNAs + diphosphate in the system. valinemdashtRNA ligase (EC 6.1.1.9), encoded by NQ560_RS01575 [WP_005332470.1]. Rhea 10705; KEGG R03665.
- ATP + L-threonine + THR-tRNAs -> AMP + Charged-THR-tRNAs + diphosphate in the system. threoninemdashtRNA ligase (EC 6.1.1.3), encoded by thrS [WP_005333086.1]. Rhea 24625; KEGG R03663.
- ATP + L-glutamate + GLT-tRNAs -> AMP + Charged-GLT-tRNAs + diphosphate in the system. glutamatemdashtRNA ligase;glutamyl-tRNAGlu synthetase (EC 6.1.1.17), encoded by gltX [WP_005331227.1]. Rhea 23541; KEGG R05578.
- L-asparagine + ASN-tRNAs + ATP -> AMP + Charged-ASN-tRNAs + diphosphate in the system. asparaginemdashtRNA ligase;asparaginyl-tRNA synthetase (EC 6.1.1.22), encoded by asnS [WP_040015708.1]. Rhea 11181; KEGG R03648.
- ATP + ALA-tRNAs + L-methionine -> AMP + Charged-MET-tRNAs + diphosphate in the system. methioninemdashtRNA ligase (EC 6.1.1.10), encoded by metG [WP_005331833.1]. Rhea 13482; KEGG R03659.
- ATP + L-isoleucine + ILE-tRNAs -> AMP + Charged-ILE-tRNAs + diphosphate in the system. isoleucinemdashtRNA ligase (EC 6.1.1.5), encoded by ileS [WP_005334947.1]. Rhea 11061; KEGG R03656.
- ATP + L-tryptophan + TRP-tRNAs -> AMP + Charged-TRP-tRNAs + diphosphate in the system. tryptophanmdashtRNA ligase (EC 6.1.1.2), encoded by trpS [WP_005333967.1]. Rhea 24081; KEGG R03664.
- ATP + L-glutamine + GLN-tRNAs -> AMP + Charged-GLN-tRNAs + diphosphate in the system. glutaminyl-tRNA synthetase;glutaminemdashtRNA ligase (EC 6.1.1.18), encoded by NQ560_RS06715 [WP_005331443.1]. Rhea 20122; KEGG R03652.
- ASP-tRNAs + ATP + L-aspartate -> AMP + Charged-ASP-tRNAs + diphosphate in the system. aspartyl-tRNAAsp synthetase;aspartatemdashtRNA ligase;aspartyl-tRNA synthetase (EC 6.1.1.12), encoded by aspS [WP_005330626.1] or aspS [WP_005331578.1]. Rhea 19650; KEGG R05577.
- ATP + ALA-tRNAs + L-methionine -> AMP + L-methionyl-tRNA(fMet) + diphosphate in the system. methioninemdashtRNA ligase (EC 6.1.1.10), encoded by metG [WP_005331833.1].
- ALA-tRNAs + ATP + L-alanine -> AMP + Charged-ALA-tRNAs + diphosphate in the system. alaninemdashtRNA ligase (EC 6.1.1.7), encoded by alaS [WP_040015213.1]. Rhea 12541; KEGG R03038.
- ATP + L-phenylalanine + PHE-tRNAs -> AMP + Charged-PHE-tRNAs + diphosphate in the system. phenylalaninemdashtRNA ligase (EC 6.1.1.20), encoded by NQ560_RS14520 [WP_005335111.1] or pheT [WP_005335113.1]. Rhea 19414; KEGG R03660.
- ATP + L-leucine + LEU-tRNAs -> AMP + Charged-LEU-tRNAs + diphosphate in the system. leucinemdashtRNA ligase (EC 6.1.1.4), encoded by leuS [WP_117606515.1]. Rhea 11689; KEGG R03657.
- ATP + L-tyrosine + TYR-tRNAs -> AMP + Charged-TYR-tRNAs + diphosphate in the system. tyrosinemdashtRNA ligase (EC 6.1.1.1), encoded by tyrS [WP_005335975.1]. Rhea 10221; KEGG R02918.
- ATP + L-serine + SER-tRNAs -> AMP + Charged-SER-tRNAs + diphosphate in the system. L-serine:tRNASer ligase (AMP-forming);seryl-tRNAser synthetase (EC 6.1.1.11), encoded by serS [WP_005334710.1]. Rhea 12293; KEGG R03662.
- ATP + L-cysteine + CYS-tRNAs -> AMP + Charged-CYS-tRNAs + diphosphate in the system. cysteinemdashtRNA ligase (EC 6.1.1.16), encoded by cysS [WP_005331458.1]. Rhea 17774; KEGG R03650.
- L-arginine + ARG-tRNAs + ATP -> AMP + Charged-ARG-tRNAs + diphosphate in the system. argininemdashtRNA ligase (EC 6.1.1.19), encoded by argS [WP_005331487.1]. Rhea 20302; KEGG R03646.

Genes: lysS, NQ560_RS01575, thrS, gltX, asnS, metG, ileS, trpS, NQ560_RS06715, aspS, alaS, NQ560_RS14520, pheT, leuS, tyrS, serS, cysS, argS

Subsystem: tRNA charging